Peptide metabolism in Escherichia coli E110019
Subsystem of AGORA2 Escherichia coli E110019, a genome-scale metabolic model of Escherichia coli E110019, version 2.01. It holds 18 reactions and 9 genes.

- L-alanyl-L-aspartate + Water <=> L-alanine + L-aspartate in the cytosol. Hydrolysis of L-alanyl-L-aspartate (EC 3.4.11.23), encoded by (ECE110019_RS03535 or WP_001018194.1) or ECE110019_RS15585 or ECE110019_RS15345 or ECE110019_RS26170 or ECE110019_RS09730 or ECE110019_RS13135 or ECE110019_RS07860 or (ECE110019_RS13135 or ECE110019_RS17360).
- L-alanyl-L-glutamine + Water <=> L-alanine + L-glutamine in the cytosol. Hydrolysis of L-alanyl-L-glutamine (EC 3.4.11.23), encoded by (ECE110019_RS03535 or WP_001018194.1) or ECE110019_RS15585 or ECE110019_RS15345 or ECE110019_RS26170 or ECE110019_RS09730 or ECE110019_RS13135 or ECE110019_RS07860 or (ECE110019_RS13135 or ECE110019_RS17360).
- L-alanyl-L-glutamate + Water <=> L-alanine + L-glutamate in the cytosol. Hydrolysis of L-alanyl-L-glutamate (EC 3.4.11.23), encoded by (ECE110019_RS03535 or WP_001018194.1) or ECE110019_RS15585 or ECE110019_RS15345 or ECE110019_RS26170 or ECE110019_RS09730 or ECE110019_RS13135 or ECE110019_RS07860 or (ECE110019_RS13135 or ECE110019_RS17360).
- L-alanylglycine + Water <=> L-alanine + Glycine in the cytosol. Hydrolysis of L-alanylglycine (EC 3.4.11.23), encoded by (ECE110019_RS03535 or WP_001018194.1) or ECE110019_RS15585 or ECE110019_RS15345 or ECE110019_RS26170 or ECE110019_RS09730 or ECE110019_RS13135 or ECE110019_RS07860 or (ECE110019_RS17360 or ECE110019_RS13135).
- L-alanyl-L-histidine + Water <=> L-alanine + L-histidine in the cytosol. Hydrolysis of L-alanyl-L-histidine (EC 3.4.11.23), encoded by (WP_001018194.1 or ECE110019_RS03535) or ECE110019_RS15585 or ECE110019_RS15345 or ECE110019_RS26170 or ECE110019_RS09730 or ECE110019_RS13135 or ECE110019_RS07860 or (ECE110019_RS13135 or ECE110019_RS17360).
- L-alanyl-L-leucine + Water <=> L-alanine + L-leucine in the cytosol. Hydrolysis of L-alanyl-L-leucine (EC 3.4.11.23), encoded by (WP_001018194.1 or ECE110019_RS03535) or ECE110019_RS15585 or ECE110019_RS15345 or ECE110019_RS26170 or ECE110019_RS09730 or ECE110019_RS13135 or ECE110019_RS07860 or (ECE110019_RS17360 or ECE110019_RS13135).
- L-alanyl-L-threonine + Water <=> L-alanine + L-threonine in the cytosol. Hydrolysis of L-alanyl-L-threonine (EC 3.4.11.23), encoded by (WP_001018194.1 or ECE110019_RS03535) or ECE110019_RS15585 or ECE110019_RS15345 or ECE110019_RS26170 or ECE110019_RS09730 or ECE110019_RS13135 or ECE110019_RS07860 or (ECE110019_RS17360 or ECE110019_RS13135).
- Water + L-methionyl-L-alanine <=> L-alanine + L-methionine in the cytosol. Hydrolysis of L-methionyl-L-alanine (EC 3.4.11.23), encoded by (WP_001018194.1 or ECE110019_RS03535) or ECE110019_RS15585 or ECE110019_RS15345 or ECE110019_RS26170 or ECE110019_RS09730 or ECE110019_RS13135 or ECE110019_RS07860 or (ECE110019_RS13135 or ECE110019_RS17360).
- Glycyl-L-methionine + Water <=> Glycine + L-methionine in the cytosol. Hydrolysis of Glycyl-L-methionine (EC 3.4.11.23), encoded by (WP_001018194.1 or ECE110019_RS03535) or ECE110019_RS15585 or ECE110019_RS15345 or ECE110019_RS26170 or ECE110019_RS09730 or ECE110019_RS13135 or ECE110019_RS07860 or (ECE110019_RS13135 or ECE110019_RS17360).
- Glycyl-L-asparagine + Water <=> L-asparagine + Glycine in the cytosol. Hydrolysis of Glycyl-L-asparagine (EC 3.4.11.23), encoded by (WP_001018194.1 or ECE110019_RS03535) or ECE110019_RS15585 or ECE110019_RS15345 or ECE110019_RS26170 or ECE110019_RS09730 or ECE110019_RS13135 or ECE110019_RS07860 or (ECE110019_RS17360 or ECE110019_RS13135).
- Glycyl-L-aspartate + Water <=> L-aspartate + Glycine in the cytosol. Hydrolysis of Glycyl-L-aspartate (EC 3.4.11.23), encoded by (WP_001018194.1 or ECE110019_RS03535) or ECE110019_RS15585 or ECE110019_RS15345 or ECE110019_RS26170 or ECE110019_RS09730 or ECE110019_RS13135 or ECE110019_RS07860 or (ECE110019_RS17360 or ECE110019_RS13135).
- Glycyl-L-glutamine + Water <=> L-glutamine + Glycine in the cytosol. Hydrolysis of Glycyl-L-glutamine (EC 3.4.11.23), encoded by (ECE110019_RS03535 or WP_001018194.1) or ECE110019_RS15585 or ECE110019_RS15345 or ECE110019_RS26170 or ECE110019_RS09730 or ECE110019_RS13135 or ECE110019_RS07860 or (ECE110019_RS17360 or ECE110019_RS13135).
- Glycyl-L-glutamate + Water <=> L-glutamate + Glycine in the cytosol. Hydrolysis of Glycyl-L-glutamate (EC 3.4.11.23), encoded by (ECE110019_RS03535 or WP_001018194.1) or ECE110019_RS15585 or ECE110019_RS15345 or ECE110019_RS26170 or ECE110019_RS09730 or ECE110019_RS13135 or ECE110019_RS07860 or (ECE110019_RS17360 or ECE110019_RS13135).
- Glycylleucine + Water <=> Glycine + L-leucine in the cytosol. Hydrolysis of Glycylleucine (EC 3.4.11.2), encoded by (ECE110019_RS03535 or WP_001018194.1) or ECE110019_RS15585 or ECE110019_RS15345 or ECE110019_RS26170 or ECE110019_RS09730 or ECE110019_RS13135 or ECE110019_RS07860 or (ECE110019_RS13135 or ECE110019_RS17360).
- Glycylphenylalanine + Water <=> Glycine + L-phenylalanine in the cytosol. Hydrolysis of Glycylphenylalanine (EC 3.4.11.2), encoded by (WP_001018194.1 or ECE110019_RS03535) or ECE110019_RS15585 or ECE110019_RS15345 or ECE110019_RS26170 or ECE110019_RS09730 or ECE110019_RS13135 or ECE110019_RS07860 or (ECE110019_RS13135 or ECE110019_RS17360).
- Glycylproline + Water <=> Glycine + L-proline in the cytosol. Hydrolysis of Prolylglycine (EC 3.4.13.18), encoded by (WP_001018194.1 or ECE110019_RS03535) or ECE110019_RS15585 or ECE110019_RS15345 or ECE110019_RS26170 or ECE110019_RS09730 or ECE110019_RS13135 or ECE110019_RS07860 or (ECE110019_RS17360 or ECE110019_RS13135).
- Glycyl-L-tyrosine + Water <=> Glycine + L-tyrosine in the cytosol. Hydrolysis of Glycyl-L-tyrosine (EC 3.4.11.23), encoded by (ECE110019_RS03535 or WP_001018194.1) or ECE110019_RS15585 or ECE110019_RS15345 or ECE110019_RS26170 or ECE110019_RS09730 or ECE110019_RS13135 or ECE110019_RS07860 or (ECE110019_RS13135 or ECE110019_RS17360).
- Gly-Cys + Water => L-cysteine + Glycine in the cytosol. Gly-Cys aminopeptidase, encoded by (WP_001018194.1 or ECE110019_RS03535) or ECE110019_RS15585 or ECE110019_RS15345 or ECE110019_RS26170 or ECE110019_RS09730 or ECE110019_RS13135 or ECE110019_RS07860 or (ECE110019_RS13135 or ECE110019_RS17360).